Carbon fixation pathways in prokaryotes in Methanococcus maripaludis (strain C5 / ATCC BAA-1333)
Subsystem of Path2Models BMID000000140732, a genome-scale metabolic model of Methanococcus maripaludis (strain C5 / ATCC BAA-1333). It holds 19 reactions and 50 genes.
The model assigns no subsystems; reactions are grouped by the KEGG pathway of their KEGG reaction, so a group may be only a fragment of its pathway. Arrows are two-way because the pipeline did not curate directions.

1. Succinate:CoA ligase (ADP-forming) (MNXR4958_i), EC 6.2.1.4, 6.2.1.5
   ADP + phosphate + succinyl-CoA(5-) <-> CoA + succinate(2-) + ATP  (intracellular)
   Genes: sucC or sucD
   KEGG R00405

2. Succinate:(acceptor) oxidoreductase (MNXR55430_i), EC 1.3.5.1, 1.3.99.1
   H(+) + succinate(2-) + FAD <-> H(+) + FADH2 + fumarate(2-)  (intracellular)
   Genes: tfrA or tfrB
   KEGG R00408

3. (S)-malate hydro-lyase (fumarate-forming) (MNXR2338_i), EC 4.2.1.2
   H2O + fumarate(2-) <-> (S)-malate  (intracellular)
   Genes: MMARC5_RS00150 or MMARC5_RS07860 or MetaCyc_GJ2R_30_MONOMER or MetaCyc_GJ2R_1569_MONOMER
   KEGG R01082

4. (S)-malate:NAD+ oxidoreductase (MNXR3464_i), EC 1.1.1.299, 1.1.1.37, 1.1.1.38
   H(+) + NADH(2-) + oxaloacetate <-> NAD(+) + (S)-malate  (intracellular)
   Genes: MMARC5_RS04860 or MetaCyc_GJ2R_462_MONOMER or MetaCyc_GJ2R_973_MONOMER
   KEGG R00342

5. succinyl-CoA:malate CoA-transferase (MNXR14596_i), EC 2.8.3.-
   succinyl-CoA(5-) + (S)-malate <-> (S)-malyl-CoA + succinate(2-)  (intracellular)
   Genes: sucC or sucD
   KEGG R00406

6. Formate:tetrahydrofolate ligase (ADP-forming) (MNXR2319_i), EC 3.5.4.9, 6.3.4.3
   ATP + formate + (6S)-5,6,7,8-tetrahydrofolate <-> 10-formyltetrahydrofolate(2-) + ADP + phosphate  (intracellular)
   Genes: purT
   KEGG R00943

7. 5,10-Methenyltetrahydrofolate 5-hydrolase (decyclizing) (MNXR3641_i), EC 3.5.4.9, 6.3.4.3
   H2O + (6R)-5,10-methenyltetrahydrofolate <-> H(+) + 10-formyltetrahydrofolate(2-)  (intracellular)
   KEGG R01655

8. formate:NADP+ oxidoreductase (MNXR6148_i), EC 1.2.1.2, 1.2.1.43
   formate + NADP(+) <-> CO(2) + NADPH  (intracellular)
   Genes: MMARC5_RS01500 or MMARC5_RS01505 or MMARC5_RS07800 or MMARC5_RS07805 or MetaCyc_GJ2R_303_MONOMER
   KEGG R00134

9. pyruvate:ferredoxin 2-oxidoreductase (CoA-acetylating) (MNXR56605_i), EC 1.2.7.-, 1.2.7.1
   H(+) + CO(2) + reduced ferredoxin + acetyl-CoA(4-) <-> CoA + oxidized ferredoxin + pyruvate  (intracellular)
   Genes: MMARC5_RS00365 or porD or porA or porB or MMARC5_RS01310 or MetaCyc_GJ2R_73_MONOMER or MetaCyc_GJ2R_74_MONOMER or MetaCyc_GJ2R_75_MONOMER or MetaCyc_GJ2R_76_MONOMER
   KEGG R01196

10. 2-oxoglutarate:ferredoxin oxidoreductase (decarboxylating) (MNXR3972_i), EC 1.2.7.3
   2 H(+) + CO(2) + 2 reduced ferredoxin + succinyl-CoA(5-) <-> CoA + 2 oxidized ferredoxin + 2-oxoglutarate  (intracellular)
   Genes: MMARC5_RS01405 or MMARC5_RS01410 or MMARC5_RS06950 or MMARC5_RS06955 or MMARC5_RS08585 or MMARC5_RS08800 or MMARC5_RS01310
   KEGG R01197

11. carbon-monoxide,water:ferredoxin oxidoreductase (MNXR8397_i), EC 1.2.7.4
   CO(2) + reduced ferredoxin <-> oxidized ferredoxin + H2O + carbon monoxide(1+)  (intracellular)
   Genes: MMARC5_RS00385 or MMARC5_RS00390 or cdhB or cdhA
   KEGG R07157

12. Tetrahydrofolate + Acetyl-CoA <=> 5-Methyltetrahydrofolate + CoA + CO (R10243_i), EC 2.3.1.169
   (6S)-5,6,7,8-tetrahydrofolate + acetyl-CoA(4-) <-> 5-methyltetrahydrofolate(2-) + CoA + carbon monoxide(1+)  (intracellular)
   Genes: acsC or cdhD
   KEGG R10243

13. Pyruvate:carbon-dioxide ligase (ADP-forming) (MNXR4112_i), EC 6.4.1.1
   pyruvate + ATP + bicarbonate <-> H(+) + oxaloacetate + ADP + phosphate  (intracellular)
   Genes: MMARC5_RS06765 or oadA or MetaCyc_GJ2R_1351_MONOMER or MetaCyc_GJ2R_1352_MONOMER
   KEGG R00344

14. ATP:pyruvate,water phosphotransferase (MNXR4414_i), EC 2.7.9.2
   H2O + pyruvate + ATP <-> 2 H(+) + AMP + phosphoenolpyruvate + phosphate  (intracellular)
   Genes: ppsA or pyk or MetaCyc_GJ2R_501_MONOMER
   KEGG R00199

15. citrate hydro-lyase (cis-aconitate-forming) (MNXR443_i), EC 4.2.1.3, 4.2.1.4
   H2O + cis-aconitate(3-) <-> citrate  (intracellular)
   Genes: MetaCyc_GJ2R_1786_MONOMER
   KEGG R01325

16. ATP:acetate phosphotransferase (MNXR390_i), EC 2.7.2.1, 2.7.2.15
   acetyl phosphate(2-) + ADP <-> acetate + ATP  (intracellular)
   Genes: MetaCyc_GJ2R_1576_MONOMER
   KEGG R00315

17. Acetate:CoA ligase (AMP-forming) (MNXR453_i), EC 6.2.1.1
   diphosphate(3-) + AMP + acetyl-CoA(4-) <-> CoA + acetate + ATP  (intracellular)
   Genes: MMARC5_RS01625 or acs or MetaCyc_GJ2R_1548_MONOMER
   KEGG R00235

18. acetyl-CoA:phosphate acetyltransferase (MNXR4502_i), EC 2.3.1.8
   CoA + acetyl phosphate(2-) <-> acetyl-CoA(4-) + phosphate  (intracellular)
   KEGG R00230

19. 5,10-methylenetetrahydrofolate:NADP+ oxidoreductase (MNXR3642_i), EC 1.5.1.5
   (6R)-5,10-methylenetetrahydrofolate + NADP(+) <-> (6R)-5,10-methenyltetrahydrofolate + NADPH  (intracellular)
   KEGG R01220